modelSCE_EST (edkerk/pcSecYeastSpecies): Reactions with no subsystem (part 42 of 132)
Organism: Saccharomyces cerevisiae S288C
21264 reactions and 874 genes.

8241. r_YLR299W_subunit_degradation
   830 H2O + 830 ATP + YLR299W_subunit -> 830 H+ + 830 phosphate + 36 L-glutamate + 21 L-methionine + 40 L-alanine + 13 L-glutamine + 830 ADP + 46 L-aspartate + 51 L-glycine + 25 L-arginine + 34 L-asparagine + 55 L-serine + 4 L-cysteine + 17 L-histidine + 37 L-isoleucine + 30 L-proline + 31 L-threonine + 11 L-tryptophan + 18 L-tyrosine + 66 L-leucine + 37 L-lysine + 25 L-phenylalanine + 43 L-valine  (cytoplasm)

8242. YLR299W M8 GLNG Golgi N linked glycosylation I sec Och1p complex (YLR299W_GLNG_Golgi_N_linked_glycosylation_I_sec_Och1p_complex)
   6 GDP-alpha-D-mannose + YLR299W_M8 -> 6 GDP + YLR299W_M8_GNG_G1  (Golgi)

8243. YLR299W M8 GLNG Golgi N linked glycosylation II sec MPOLI complex (YLR299W_GLNG_Golgi_N_linked_glycosylation_II_sec_MPOLI_complex)
   54 GDP-alpha-D-mannose + YLR299W_M8_GNG_G1 -> 54 GDP + YLR299W_M8_GNG_G2  (Golgi)

8244. YLR299W M8 GLNG Golgi N linked glycosylation III sec MPoLII complex (YLR299W_GLNG_Golgi_N_linked_glycosylation_III_sec_MPoLII_complex)
   180 GDP-alpha-D-mannose + YLR299W_M8_GNG_G2 -> 180 GDP + YLR299W_M8_GNG_G3  (Golgi)

8245. YLR299W M8 GLNG Golgi N linked glycosylation II sec Mnn1p Mnn2p Mnn5p complex (YLR299W_GLNG_Golgi_N_linked_glycosylation_II_sec_Mnn1p_Mnn2p_Mnn5p_complex)
   6 GDP-alpha-D-mannose + YLR299W_M8_GNG_G3 -> 6 GDP + YLR299W_M8_GNG_G4  (Golgi)

8246. YLR299W_M8_GNG_G4 Mature (YLR299W_Mature)
   YLR299W_M8_GNG_G4 -> YLR299W_M8_GNG_G4_mature  (Golgi)

8247. YLR300W_degradation_misfolding_c
   YLR300W_misfolding -> YLR300W_subunit  (cytoplasm)

8248. r_YLR300W_subunit_degradation
   557 H2O + 557 ATP + YLR300W_subunit -> 557 H+ + 557 phosphate + 27 L-glutamate + 6 L-methionine + 26 L-alanine + 19 L-glutamine + 557 ADP + 38 L-aspartate + 31 L-glycine + 17 L-arginine + 28 L-asparagine + 29 L-serine + 7 L-cysteine + 11 L-histidine + 25 L-isoleucine + 16 L-proline + 19 L-threonine + 15 L-tryptophan + 27 L-tyrosine + 34 L-leucine + 16 L-lysine + 18 L-phenylalanine + 21 L-valine  (cytoplasm)

8249. YLR300W M8 GLNG Golgi N linked glycosylation I sec Och1p complex (YLR300W_GLNG_Golgi_N_linked_glycosylation_I_sec_Och1p_complex)
   2 GDP-alpha-D-mannose + YLR300W_M8 -> 2 GDP + YLR300W_M8_GNG_G1  (Golgi)

8250. YLR300W M8 GLNG Golgi N linked glycosylation II sec MPOLI complex (YLR300W_GLNG_Golgi_N_linked_glycosylation_II_sec_MPOLI_complex)
   18 GDP-alpha-D-mannose + YLR300W_M8_GNG_G1 -> 18 GDP + YLR300W_M8_GNG_G2  (Golgi)

8251. YLR300W M8 GLNG Golgi N linked glycosylation III sec MPoLII complex (YLR300W_GLNG_Golgi_N_linked_glycosylation_III_sec_MPoLII_complex)
   60 GDP-alpha-D-mannose + YLR300W_M8_GNG_G2 -> 60 GDP + YLR300W_M8_GNG_G3  (Golgi)

8252. YLR300W M8 GLNG Golgi N linked glycosylation II sec Mnn1p Mnn2p Mnn5p complex (YLR300W_GLNG_Golgi_N_linked_glycosylation_II_sec_Mnn1p_Mnn2p_Mnn5p_complex)
   2 GDP-alpha-D-mannose + YLR300W_M8_GNG_G3 -> 2 GDP + YLR300W_M8_GNG_G4  (Golgi)

8253. YLR300W_M8_GNG_G4 Mature (YLR300W_Mature)
   YLR300W_M8_GNG_G4 -> YLR300W_M8_GNG_G4_mature  (Golgi)

8254. YLR305C ERAD misfold sec Kar2p complex (YLR305C_misfold_ERAD_sec_Kar2p_complex)
   48 H2O + 48 ATP + YLR305C -> 48 H+ + 48 phosphate + 48 ADP + YLR305C_misf  (endoplasmic reticulum)

8255. YLR305C_ERAD2B
   YLR305C_misf -> YLR305C_misf_G1  (endoplasmic reticulum)

8256. YLR305C_ER no real function3 (YLR305C_ERAD3B)
   YLR305C_misf_G1 -> YLR305C_misf_G2  (endoplasmic reticulum)

8257. YLR305C_ER no real function4 (YLR305C_ERAD4B)
   YLR305C_misf_G2 -> YLR305C_misf_G3  (endoplasmic reticulum)

8258. YLR305C_GPImisfoldII (YLR305C_ERAD5B)
   YLR305C_misf_G3 -> YLR305C_misf_G4  (endoplasmic reticulum)

8259. YLR305C_Survaliancecplx formation of misfoled protein_Yos9p_Hrd3p_Hrd1p_Usa1p_Der1p (YLR305C_ERADL_sec_Cue1p_Ubc6p_Ubc7p_Yos9p_Hrd1p_Hrd3p_Der1p_Usa1p_complex)
   YLR305C_misf_G4 -> YLR305C_misf_G5  (endoplasmic reticulum)

8260. YLR305C_cycle_accumulation
   YLR305C_misf -> YLR305C_misf2  (endoplasmic reticulum)

8261. YLR305C cycle accumulation sec acc kar2p complex (YLR305C_cycle_accumulation_sec_acc_Kar2p_complex)
   480 H2O + 480 ATP + YLR305C_misf2 -> 480 H+ + 480 phosphate + 480 ADP + YLR305C_misfolding_acc  (endoplasmic reticulum)

8262. YLR305C ERAD sec Dsk2p Rad23p Uba1p complex (YLR305C_ERAD7C_sec_Dsk2p_Rad23p_Uba1p_complex)
   YLR305C_misf_G6 -> YLR305C_misfolding  (cytoplasm)

8263. YLR305C_degradation_misfolding_c
   YLR305C_misfolding -> YLR305C_subunit  (cytoplasm)

8264. r_YLR305C_subunit_degradation
   2470 H2O + 2470 ATP + YLR305C_subunit -> 2470 H+ + 2470 phosphate + 104 L-glutamate + 36 L-methionine + 121 L-alanine + 66 L-glutamine + 2470 ADP + 99 L-aspartate + 80 L-glycine + 75 L-arginine + 90 L-asparagine + 177 L-serine + 28 L-cysteine + 44 L-histidine + 147 L-isoleucine + 71 L-proline + 123 L-threonine + 16 L-tryptophan + 69 L-tyrosine + 227 L-leucine + 127 L-lysine + 107 L-phenylalanine + 94 L-valine  (cytoplasm)

8265. YLR305C_s_COPII_normal_ERGL1A_sec_Sec12p_Sar1p_Sec23p_Sec24p_Erv29p_Bet1p_Bos1p_complex Pre budding complex forming for soluble proteins (YLR305C_COPII_normal_ERGL1A_sec_Sec12p_Sar1p_Sec23p_Sec24p_Erv29p_Bet1p_Bos1p_complex)
   H2O + GTP + YLR305C -> H+ + phosphate + GDP + YLR305C_COP_coated  (endoplasmic reticulum)

8266. YLR305C Mature (YLR305C_Mature)
   YLR305C -> YLR305C_mature  (Golgi)

8267. YLR307W_degradation_misfolding_c
   YLR307W_misfolding -> YLR307W_subunit  (cytoplasm)

8268. r_YLR307W_subunit_degradation
   360 H2O + 360 ATP + YLR307W_subunit -> 360 H+ + 360 phosphate + 21 L-glutamate + 5 L-methionine + 12 L-alanine + 9 L-glutamine + 360 ADP + 23 L-aspartate + 16 L-glycine + 13 L-arginine + 12 L-asparagine + 11 L-serine + 6 L-cysteine + 6 L-histidine + 24 L-isoleucine + 16 L-proline + 23 L-threonine + 8 L-tryptophan + 11 L-tyrosine + 24 L-leucine + 12 L-lysine + 13 L-phenylalanine + 13 L-valine  (cytoplasm)

8269. YLR307W M8 GLNG Golgi N linked glycosylation I sec Och1p complex (YLR307W_GLNG_Golgi_N_linked_glycosylation_I_sec_Och1p_complex)
   4 GDP-alpha-D-mannose + YLR307W_M8 -> 4 GDP + YLR307W_M8_GNG_G1  (Golgi)

8270. YLR307W M8 GLNG Golgi N linked glycosylation II sec MPOLI complex (YLR307W_GLNG_Golgi_N_linked_glycosylation_II_sec_MPOLI_complex)
   36 GDP-alpha-D-mannose + YLR307W_M8_GNG_G1 -> 36 GDP + YLR307W_M8_GNG_G2  (Golgi)

8271. YLR307W M8 GLNG Golgi N linked glycosylation III sec MPoLII complex (YLR307W_GLNG_Golgi_N_linked_glycosylation_III_sec_MPoLII_complex)
   120 GDP-alpha-D-mannose + YLR307W_M8_GNG_G2 -> 120 GDP + YLR307W_M8_GNG_G3  (Golgi)

8272. YLR307W M8 GLNG Golgi N linked glycosylation II sec Mnn1p Mnn2p Mnn5p complex (YLR307W_GLNG_Golgi_N_linked_glycosylation_II_sec_Mnn1p_Mnn2p_Mnn5p_complex)
   4 GDP-alpha-D-mannose + YLR307W_M8_GNG_G3 -> 4 GDP + YLR307W_M8_GNG_G4  (Golgi)

8273. YLR307W_M8_GNG_G4 Mature (YLR307W_Mature)
   YLR307W_M8_GNG_G4 -> YLR307W_M8_GNG_G4_mature  (Golgi)

8274. YLR308W_degradation_misfolding_c
   YLR308W_misfolding -> YLR308W_subunit  (cytoplasm)

8275. r_YLR308W_subunit_degradation
   373 H2O + 373 ATP + YLR308W_subunit -> 373 H+ + 373 phosphate + 14 L-glutamate + 3 L-methionine + 11 L-alanine + 14 L-glutamine + 373 ADP + 27 L-aspartate + 15 L-glycine + 9 L-arginine + 15 L-asparagine + 21 L-serine + 6 L-cysteine + 13 L-histidine + 22 L-isoleucine + 15 L-proline + 19 L-threonine + 9 L-tryptophan + 8 L-tyrosine + 24 L-leucine + 15 L-lysine + 14 L-phenylalanine + 14 L-valine  (cytoplasm)

8276. YLR308W M8 GLNG Golgi N linked glycosylation I sec Och1p complex (YLR308W_GLNG_Golgi_N_linked_glycosylation_I_sec_Och1p_complex)
   5 GDP-alpha-D-mannose + YLR308W_M8 -> 5 GDP + YLR308W_M8_GNG_G1  (Golgi)

8277. YLR308W M8 GLNG Golgi N linked glycosylation II sec MPOLI complex (YLR308W_GLNG_Golgi_N_linked_glycosylation_II_sec_MPOLI_complex)
   45 GDP-alpha-D-mannose + YLR308W_M8_GNG_G1 -> 45 GDP + YLR308W_M8_GNG_G2  (Golgi)

8278. YLR308W M8 GLNG Golgi N linked glycosylation III sec MPoLII complex (YLR308W_GLNG_Golgi_N_linked_glycosylation_III_sec_MPoLII_complex)
   150 GDP-alpha-D-mannose + YLR308W_M8_GNG_G2 -> 150 GDP + YLR308W_M8_GNG_G3  (Golgi)

8279. YLR308W M8 GLNG Golgi N linked glycosylation II sec Mnn1p Mnn2p Mnn5p complex (YLR308W_GLNG_Golgi_N_linked_glycosylation_II_sec_Mnn1p_Mnn2p_Mnn5p_complex)
   5 GDP-alpha-D-mannose + YLR308W_M8_GNG_G3 -> 5 GDP + YLR308W_M8_GNG_G4  (Golgi)

8280. YLR308W_M8_GNG_G4 Mature (YLR308W_Mature)
   YLR308W_M8_GNG_G4 -> YLR308W_M8_GNG_G4_mature  (Golgi)

8281. YLR328W folding into n (YLR328W_folding_n)
   YLR328W_peptide -> YLR328W_folding  (nucleus)

8282. YLR328W Misfolding (YLR328W_misfold_n)
   YLR328W_folding -> YLR328W_misfolding  (nucleus)

8283. YLR328W Misfolding (YLR328W_degradation_misfolding_n)
   YLR328W_misfolding -> YLR328W_subunit  (nucleus)

8284. YLR342W folding into m (YLR342W_folding_m)
   YLR342W_peptide -> YLR342W_folding  (mitochondrion)

8285. YLR342W Misfolding (YLR342W_misfold_m)
   YLR342W_folding -> YLR342W_misfolding  (mitochondrion)

8286. YLR342W Misfolding (YLR342W_degradation_misfolding_m)
   YLR342W_misfolding -> YLR342W_subunit  (mitochondrion)

8287. YLR348C folding into m (YLR348C_folding_m)
   YLR348C_peptide -> YLR348C_folding  (mitochondrion)

8288. YLR348C Misfolding (YLR348C_misfold_m)
   YLR348C_folding -> YLR348C_misfolding  (mitochondrion)

8289. YLR348C Misfolding (YLR348C_degradation_misfolding_m)
   YLR348C_misfolding -> YLR348C_subunit  (mitochondrion)

8290. YLR354C folding into n (YLR354C_folding_n)
   YLR354C_peptide -> YLR354C_folding  (nucleus)

8291. YLR354C Misfolding (YLR354C_misfold_n)
   YLR354C_folding -> YLR354C_misfolding  (nucleus)

8292. YLR354C Misfolding (YLR354C_degradation_misfolding_n)
   YLR354C_misfolding -> YLR354C_subunit  (nucleus)

8293. YLR355C folding into m (YLR355C_folding_m)
   YLR355C_peptide -> YLR355C_folding  (mitochondrion)

8294. YLR355C Misfolding (YLR355C_misfold_m)
   YLR355C_folding -> YLR355C_misfolding  (mitochondrion)

8295. YLR355C Misfolding (YLR355C_degradation_misfolding_m)
   YLR355C_misfolding -> YLR355C_subunit  (mitochondrion)

8296. YLR372W ERAD misfold sec Kar2p complex (YLR372W_misfold_ERAD_sec_Kar2p_complex)
   9 H2O + 9 ATP + YLR372W -> 9 H+ + 9 phosphate + 9 ADP + YLR372W_misf  (endoplasmic reticulum)

8297. YLR372W_ERAD2B
   YLR372W_misf -> YLR372W_misf_G1  (endoplasmic reticulum)

8298. YLR372W_ER no real function3 (YLR372W_ERAD3B)
   YLR372W_misf_G1 -> YLR372W_misf_G2  (endoplasmic reticulum)

8299. YLR372W_ER no real function4 (YLR372W_ERAD4B)
   YLR372W_misf_G2 -> YLR372W_misf_G3  (endoplasmic reticulum)

8300. YLR372W_GPImisfoldII (YLR372W_ERAD5B)
   YLR372W_misf_G3 -> YLR372W_misf_G4  (endoplasmic reticulum)

8301. YLR372W sec Cue1p Ubc6p Ubc7p Hrd1p Hrd3p Der1p complex (YLR372W_ERADM_sec_Cue1p_Ubc6p_Ubc7p_Hrd1p_Hrd3p_Der1p_complex)
   YLR372W_misf_G4 -> YLR372W_misf_G5  (endoplasmic reticulum)

8302. YLR372W_ERADM2_sec_Cue1p_Ubc6p_Ubc7p_Doa10p_complex
   YLR372W_misf_G4 -> YLR372W_misf_G5  (endoplasmic reticulum)

8303. YLR372W_cycle_accumulation
   YLR372W_misf -> YLR372W_misf2  (endoplasmic reticulum)

8304. YLR372W cycle accumulation sec acc kar2p complex (YLR372W_cycle_accumulation_sec_acc_Kar2p_complex)
   90 H2O + 90 ATP + YLR372W_misf2 -> 90 H+ + 90 phosphate + 90 ADP + YLR372W_misfolding_acc  (endoplasmic reticulum)

8305. YLR372W ERAD sec Dsk2p Rad23p Uba1p complex (YLR372W_ERAD7C_sec_Dsk2p_Rad23p_Uba1p_complex)
   YLR372W_misf_G6 -> YLR372W_misfolding  (cytoplasm)

8306. YLR372W_degradation_misfolding_c
   YLR372W_misfolding -> YLR372W_subunit  (cytoplasm)

8307. r_YLR372W_subunit_degradation
   448 H2O + 448 ATP + YLR372W_subunit -> 448 H+ + 448 phosphate + 12 L-glutamate + 5 L-methionine + 21 L-alanine + 11 L-glutamine + 448 ADP + 4 L-aspartate + 19 L-glycine + 7 L-arginine + 12 L-asparagine + 30 L-serine + 5 L-cysteine + 10 L-histidine + 27 L-isoleucine + 8 L-proline + 23 L-threonine + 8 L-tryptophan + 24 L-tyrosine + 44 L-leucine + 22 L-lysine + 26 L-phenylalanine + 28 L-valine  (cytoplasm)

8308. YLR372W_COPII_TransM_ERGL1B_sec_Sec12p_Sar1p_Sec23p_Sec24p_Bet1p_Bos1p_complex Pre budding complex forming for soluble proteins (YLR372W_COPII_TransM_ERGL1B_sec_Sec12p_Sar1p_Sec23p_Sec24p_Bet1p_Bos1p_complex)
   H2O + GTP + YLR372W -> H+ + phosphate + GDP + YLR372W_COP_coated  (endoplasmic reticulum)

8309. YLR372W Mature (YLR372W_Mature)
   YLR372W -> YLR372W_mature  (Golgi)

8310. YLR372W_mature_GLER3_final demand (YLR372W_GLER3_Final_demand)
   YLR372W_mature -> YLR372W_folding  (endoplasmic reticulum)

8311. YLR382C folding into m (YLR382C_folding_m)
   YLR382C_peptide -> YLR382C_folding  (mitochondrion)

8312. YLR382C Misfolding (YLR382C_misfold_m)
   YLR382C_folding -> YLR382C_misfolding  (mitochondrion)

8313. YLR382C Misfolding (YLR382C_degradation_misfolding_m)
   YLR382C_misfolding -> YLR382C_subunit  (mitochondrion)

8314. YLR386W ERAD misfold sec Kar2p complex (YLR386W_misfold_ERAD_sec_Kar2p_complex)
   22 H2O + 22 ATP + YLR386W -> 22 H+ + 22 phosphate + 22 ADP + YLR386W_misf  (endoplasmic reticulum)

8315. YLR386W_ERAD2B
   YLR386W_misf -> YLR386W_misf_G1  (endoplasmic reticulum)

8316. YLR386W_ER no real function3 (YLR386W_ERAD3B)
   YLR386W_misf_G1 -> YLR386W_misf_G2  (endoplasmic reticulum)

8317. YLR386W_ER no real function4 (YLR386W_ERAD4B)
   YLR386W_misf_G2 -> YLR386W_misf_G3  (endoplasmic reticulum)

8318. YLR386W_GPImisfoldII (YLR386W_ERAD5B)
   YLR386W_misf_G3 -> YLR386W_misf_G4  (endoplasmic reticulum)

8319. YLR386W_Survaliancecplx formation of misfoled protein_Yos9p_Hrd3p_Hrd1p_Usa1p_Der1p (YLR386W_ERADL_sec_Cue1p_Ubc6p_Ubc7p_Yos9p_Hrd1p_Hrd3p_Der1p_Usa1p_complex)
   YLR386W_misf_G4 -> YLR386W_misf_G5  (endoplasmic reticulum)

8320. YLR386W_cycle_accumulation
   YLR386W_misf -> YLR386W_misf2  (endoplasmic reticulum)

8321. YLR386W cycle accumulation sec acc kar2p complex (YLR386W_cycle_accumulation_sec_acc_Kar2p_complex)
   220 H2O + 220 ATP + YLR386W_misf2 -> 220 H+ + 220 phosphate + 220 ADP + YLR386W_misfolding_acc  (endoplasmic reticulum)

8322. YLR386W ERAD sec Dsk2p Rad23p Uba1p complex (YLR386W_ERAD7C_sec_Dsk2p_Rad23p_Uba1p_complex)
   YLR386W_misf_G6 -> YLR386W_misfolding  (cytoplasm)

8323. YLR386W_degradation_misfolding_c
   YLR386W_misfolding -> YLR386W_subunit  (cytoplasm)

8324. r_YLR386W_subunit_degradation
   1144 H2O + 1144 ATP + YLR386W_subunit -> 1144 H+ + 1144 phosphate + 56 L-glutamate + 21 L-methionine + 46 L-alanine + 36 L-glutamine + 1144 ADP + 59 L-aspartate + 31 L-glycine + 37 L-arginine + 56 L-asparagine + 81 L-serine + 13 L-cysteine + 15 L-histidine + 68 L-isoleucine + 31 L-proline + 40 L-threonine + 5 L-tryptophan + 28 L-tyrosine + 125 L-leucine + 56 L-lysine + 34 L-phenylalanine + 43 L-valine  (cytoplasm)

8325. YLR386W_s_COPII_normal_ERGL1A_sec_Sec12p_Sar1p_Sec23p_Sec24p_Erv29p_Bet1p_Bos1p_complex Pre budding complex forming for soluble proteins (YLR386W_COPII_normal_ERGL1A_sec_Sec12p_Sar1p_Sec23p_Sec24p_Erv29p_Bet1p_Bos1p_complex)
   H2O + GTP + YLR386W -> H+ + phosphate + GDP + YLR386W_COP_coated  (endoplasmic reticulum)

8326. YLR386W Mature (YLR386W_Mature)
   YLR386W -> YLR386W_mature  (Golgi)

8327. YLR393W folding into m (YLR393W_folding_m)
   YLR393W_peptide -> YLR393W_folding  (mitochondrion)

8328. YLR393W Misfolding (YLR393W_misfold_m)
   YLR393W_folding -> YLR393W_misfolding  (mitochondrion)

8329. YLR393W Misfolding (YLR393W_degradation_misfolding_m)
   YLR393W_misfolding -> YLR393W_subunit  (mitochondrion)

8330. YLR395C folding into m (YLR395C_folding_m)
   YLR395C_peptide -> YLR395C_folding  (mitochondrion)

8331. YLR395C Misfolding (YLR395C_misfold_m)
   YLR395C_folding -> YLR395C_misfolding  (mitochondrion)

8332. YLR395C Misfolding (YLR395C_degradation_misfolding_m)
   YLR395C_misfolding -> YLR395C_subunit  (mitochondrion)

8333. YLR420W folding into n (YLR420W_folding_n)
   YLR420W_peptide -> YLR420W_folding  (nucleus)

8334. YLR420W Misfolding (YLR420W_misfold_n)
   YLR420W_folding -> YLR420W_misfolding  (nucleus)

8335. YLR420W Misfolding (YLR420W_degradation_misfolding_n)
   YLR420W_misfolding -> YLR420W_subunit  (nucleus)

8336. YLR447C ERAD misfold sec Kar2p complex (YLR447C_misfold_ERAD_sec_Kar2p_complex)
   9 H2O + 9 ATP + YLR447C -> 9 H+ + 9 phosphate + 9 ADP + YLR447C_misf  (endoplasmic reticulum)

8337. YLR447C_ERAD2B
   YLR447C_misf -> YLR447C_misf_G1  (endoplasmic reticulum)

8338. YLR447C_ER no real function3 (YLR447C_ERAD3B)
   YLR447C_misf_G1 -> YLR447C_misf_G2  (endoplasmic reticulum)

8339. YLR447C_ER no real function4 (YLR447C_ERAD4B)
   YLR447C_misf_G2 -> YLR447C_misf_G3  (endoplasmic reticulum)

8340. YLR447C_GPImisfoldII (YLR447C_ERAD5B)
   YLR447C_misf_G3 -> YLR447C_misf_G4  (endoplasmic reticulum)

8341. YLR447C_Survaliancecplx formation of misfoled protein_Yos9p_Hrd3p_Hrd1p_Usa1p_Der1p (YLR447C_ERADL_sec_Cue1p_Ubc6p_Ubc7p_Yos9p_Hrd1p_Hrd3p_Der1p_Usa1p_complex)
   YLR447C_misf_G4 -> YLR447C_misf_G5  (endoplasmic reticulum)

8342. YLR447C_cycle_accumulation
   YLR447C_misf -> YLR447C_misf2  (endoplasmic reticulum)

8343. YLR447C cycle accumulation sec acc kar2p complex (YLR447C_cycle_accumulation_sec_acc_Kar2p_complex)
   90 H2O + 90 ATP + YLR447C_misf2 -> 90 H+ + 90 phosphate + 90 ADP + YLR447C_misfolding_acc  (endoplasmic reticulum)

8344. YLR447C ERAD sec Dsk2p Rad23p Uba1p complex (YLR447C_ERAD7C_sec_Dsk2p_Rad23p_Uba1p_complex)
   YLR447C_misf_G6 -> YLR447C_misfolding  (cytoplasm)

8345. YLR447C_degradation_misfolding_c
   YLR447C_misfolding -> YLR447C_subunit  (cytoplasm)

8346. r_YLR447C_subunit_degradation
   448 H2O + 448 ATP + YLR447C_subunit -> 448 H+ + 448 phosphate + 28 L-glutamate + 9 L-methionine + 20 L-alanine + 16 L-glutamine + 448 ADP + 24 L-aspartate + 16 L-glycine + 15 L-arginine + 22 L-asparagine + 24 L-serine + 6 L-cysteine + 5 L-histidine + 24 L-isoleucine + 9 L-proline + 22 L-threonine + 4 L-tryptophan + 21 L-tyrosine + 38 L-leucine + 12 L-lysine + 17 L-phenylalanine + 14 L-valine  (cytoplasm)

8347. YLR447C_s_COPII_normal_ERGL1A_sec_Sec12p_Sar1p_Sec23p_Sec24p_Erv29p_Bet1p_Bos1p_complex Pre budding complex forming for soluble proteins (YLR447C_COPII_normal_ERGL1A_sec_Sec12p_Sar1p_Sec23p_Sec24p_Erv29p_Bet1p_Bos1p_complex)
   H2O + GTP + YLR447C -> H+ + phosphate + GDP + YLR447C_COP_coated  (endoplasmic reticulum)

8348. YLR447C Mature (YLR447C_Mature)
   YLR447C -> YLR447C_mature  (Golgi)

8349. YLR450W_degradation_misfolding_c
   YLR450W_misfolding -> YLR450W_subunit  (cytoplasm)

8350. r_YLR450W_subunit_degradation
   1331 H2O + 1331 ATP + YLR450W_subunit -> 1331 H+ + 1331 phosphate + 51 L-glutamate + 25 L-methionine + 75 L-alanine + 29 L-glutamine + 1331 ADP + 44 L-aspartate + 54 L-glycine + 36 L-arginine + 55 L-asparagine + 97 L-serine + 18 L-cysteine + 20 L-histidine + 81 L-isoleucine + 41 L-proline + 61 L-threonine + 7 L-tryptophan + 42 L-tyrosine + 118 L-leucine + 57 L-lysine + 42 L-phenylalanine + 72 L-valine  (cytoplasm)

8351. YLR450W M8 GLNG Golgi N linked glycosylation I sec Och1p complex (YLR450W_GLNG_Golgi_N_linked_glycosylation_I_sec_Och1p_complex)
   2 GDP-alpha-D-mannose + YLR450W_M8 -> 2 GDP + YLR450W_M8_GNG_G1  (Golgi)

8352. YLR450W M8 GLNG Golgi N linked glycosylation II sec MPOLI complex (YLR450W_GLNG_Golgi_N_linked_glycosylation_II_sec_MPOLI_complex)
   18 GDP-alpha-D-mannose + YLR450W_M8_GNG_G1 -> 18 GDP + YLR450W_M8_GNG_G2  (Golgi)

8353. YLR450W M8 GLNG Golgi N linked glycosylation III sec MPoLII complex (YLR450W_GLNG_Golgi_N_linked_glycosylation_III_sec_MPoLII_complex)
   60 GDP-alpha-D-mannose + YLR450W_M8_GNG_G2 -> 60 GDP + YLR450W_M8_GNG_G3  (Golgi)

8354. YLR450W M8 GLNG Golgi N linked glycosylation II sec Mnn1p Mnn2p Mnn5p complex (YLR450W_GLNG_Golgi_N_linked_glycosylation_II_sec_Mnn1p_Mnn2p_Mnn5p_complex)
   2 GDP-alpha-D-mannose + YLR450W_M8_GNG_G3 -> 2 GDP + YLR450W_M8_GNG_G4  (Golgi)

8355. YLR450W_M8_GNG_G4 Mature (YLR450W_Mature)
   YLR450W_M8_GNG_G4 -> YLR450W_M8_GNG_G4_mature  (Golgi)

8356. YML004C folding into n (YML004C_folding_n)
   YML004C_peptide -> YML004C_folding  (nucleus)

8357. YML004C Misfolding (YML004C_misfold_n)
   YML004C_folding -> YML004C_misfolding  (nucleus)

8358. YML004C Misfolding (YML004C_degradation_misfolding_n)
   YML004C_misfolding -> YML004C_subunit  (nucleus)

8359. YML008C folding into m (YML008C_folding_m)
   YML008C_peptide -> YML008C_folding  (mitochondrion)

8360. YML008C Misfolding (YML008C_misfold_m)
   YML008C_folding -> YML008C_misfolding  (mitochondrion)

8361. YML008C Misfolding (YML008C_degradation_misfolding_m)
   YML008C_misfolding -> YML008C_subunit  (mitochondrion)

8362. YML042W folding into m (YML042W_folding_m)
   YML042W_peptide -> YML042W_folding  (mitochondrion)

8363. YML042W Misfolding (YML042W_misfold_m)
   YML042W_folding -> YML042W_misfolding  (mitochondrion)

8364. YML042W Misfolding (YML042W_degradation_misfolding_m)
   YML042W_misfolding -> YML042W_subunit  (mitochondrion)

8365. YML054C folding into m (YML054C_folding_m)
   YML054C_peptide -> YML054C_folding  (mitochondrion)

8366. YML054C Misfolding (YML054C_misfold_m)
   YML054C_folding -> YML054C_misfolding  (mitochondrion)

8367. YML054C Misfolding (YML054C_degradation_misfolding_m)
   YML054C_misfolding -> YML054C_subunit  (mitochondrion)

8368. YML059C ERAD misfold sec Kar2p complex (YML059C_misfold_ERAD_sec_Kar2p_complex)
   42 H2O + 42 ATP + YML059C -> 42 H+ + 42 phosphate + 42 ADP + YML059C_misf  (endoplasmic reticulum)

8369. YML059C_ERAD2B
   YML059C_misf -> YML059C_misf_G1  (endoplasmic reticulum)

8370. YML059C_ER no real function3 (YML059C_ERAD3B)
   YML059C_misf_G1 -> YML059C_misf_G2  (endoplasmic reticulum)

8371. YML059C_ER no real function4 (YML059C_ERAD4B)
   YML059C_misf_G2 -> YML059C_misf_G3  (endoplasmic reticulum)

8372. YML059C_GPImisfoldII (YML059C_ERAD5B)
   YML059C_misf_G3 -> YML059C_misf_G4  (endoplasmic reticulum)

8373. YML059C sec Cue1p Ubc6p Ubc7p Hrd1p Hrd3p Der1p complex (YML059C_ERADM_sec_Cue1p_Ubc6p_Ubc7p_Hrd1p_Hrd3p_Der1p_complex)
   YML059C_misf_G4 -> YML059C_misf_G5  (endoplasmic reticulum)

8374. YML059C_ERADM2_sec_Cue1p_Ubc6p_Ubc7p_Doa10p_complex
   YML059C_misf_G4 -> YML059C_misf_G5  (endoplasmic reticulum)

8375. YML059C_cycle_accumulation
   YML059C_misf -> YML059C_misf2  (endoplasmic reticulum)

8376. YML059C cycle accumulation sec acc kar2p complex (YML059C_cycle_accumulation_sec_acc_Kar2p_complex)
   420 H2O + 420 ATP + YML059C_misf2 -> 420 H+ + 420 phosphate + 420 ADP + YML059C_misfolding_acc  (endoplasmic reticulum)

8377. YML059C ERAD sec Dsk2p Rad23p Uba1p complex (YML059C_ERAD7C_sec_Dsk2p_Rad23p_Uba1p_complex)
   YML059C_misf_G6 -> YML059C_misfolding  (cytoplasm)

8378. YML059C_degradation_misfolding_c
   YML059C_misfolding -> YML059C_subunit  (cytoplasm)

8379. r_YML059C_subunit_degradation
   2182 H2O + 2182 ATP + YML059C_subunit -> 2182 H+ + 2182 phosphate + 85 L-glutamate + 38 L-methionine + 85 L-alanine + 60 L-glutamine + 2182 ADP + 79 L-aspartate + 95 L-glycine + 74 L-arginine + 100 L-asparagine + 203 L-serine + 10 L-cysteine + 50 L-histidine + 105 L-isoleucine + 78 L-proline + 119 L-threonine + 16 L-tryptophan + 57 L-tyrosine + 169 L-leucine + 94 L-lysine + 71 L-phenylalanine + 92 L-valine  (cytoplasm)

8380. YML059C_COPII_TransM_ERGL1B_sec_Sec12p_Sar1p_Sec23p_Sec24p_Bet1p_Bos1p_complex Pre budding complex forming for soluble proteins (YML059C_COPII_TransM_ERGL1B_sec_Sec12p_Sar1p_Sec23p_Sec24p_Bet1p_Bos1p_complex)
   H2O + GTP + YML059C -> H+ + phosphate + GDP + YML059C_COP_coated  (endoplasmic reticulum)

8381. YML059C Mature (YML059C_Mature)
   YML059C -> YML059C_mature  (Golgi)

8382. YML075C_degradation_misfolding_c
   YML075C_misfolding -> YML075C_subunit  (cytoplasm)

8383. r_YML075C_subunit_degradation
   1342 H2O + 1342 ATP + YML075C_subunit -> 1342 H+ + 1342 phosphate + 55 L-glutamate + 24 L-methionine + 88 L-alanine + 25 L-glutamine + 1342 ADP + 47 L-aspartate + 59 L-glycine + 41 L-arginine + 49 L-asparagine + 99 L-serine + 17 L-cysteine + 18 L-histidine + 67 L-isoleucine + 36 L-proline + 63 L-threonine + 8 L-tryptophan + 32 L-tyrosine + 111 L-leucine + 62 L-lysine + 45 L-phenylalanine + 88 L-valine  (cytoplasm)

8384. YML075C M8 GLNG Golgi N linked glycosylation I sec Och1p complex (YML075C_GLNG_Golgi_N_linked_glycosylation_I_sec_Och1p_complex)
   6 GDP-alpha-D-mannose + YML075C_M8 -> 6 GDP + YML075C_M8_GNG_G1  (Golgi)

8385. YML075C M8 GLNG Golgi N linked glycosylation II sec MPOLI complex (YML075C_GLNG_Golgi_N_linked_glycosylation_II_sec_MPOLI_complex)
   54 GDP-alpha-D-mannose + YML075C_M8_GNG_G1 -> 54 GDP + YML075C_M8_GNG_G2  (Golgi)

8386. YML075C M8 GLNG Golgi N linked glycosylation III sec MPoLII complex (YML075C_GLNG_Golgi_N_linked_glycosylation_III_sec_MPoLII_complex)
   180 GDP-alpha-D-mannose + YML075C_M8_GNG_G2 -> 180 GDP + YML075C_M8_GNG_G3  (Golgi)

8387. YML075C M8 GLNG Golgi N linked glycosylation II sec Mnn1p Mnn2p Mnn5p complex (YML075C_GLNG_Golgi_N_linked_glycosylation_II_sec_Mnn1p_Mnn2p_Mnn5p_complex)
   6 GDP-alpha-D-mannose + YML075C_M8_GNG_G3 -> 6 GDP + YML075C_M8_GNG_G4  (Golgi)

8388. YML075C_M8_GNG_G4 Mature (YML075C_Mature)
   YML075C_M8_GNG_G4 -> YML075C_M8_GNG_G4_mature  (Golgi)

8389. YML081C_A folding into m (YML081C_A_folding_m)
   YML081C_A_peptide -> YML081C_A_folding  (mitochondrion)

8390. YML081C_A Misfolding (YML081C_A_misfold_m)
   YML081C_A_folding -> YML081C_A_misfolding  (mitochondrion)

8391. YML081C_A Misfolding (YML081C_A_degradation_misfolding_m)
   YML081C_A_misfolding -> YML081C_A_subunit  (mitochondrion)

8392. YML082W folding into n (YML082W_folding_n)
   YML082W_peptide -> YML082W_folding  (nucleus)

8393. YML082W Misfolding (YML082W_misfold_n)
   YML082W_folding -> YML082W_misfolding  (nucleus)

8394. YML082W Misfolding (YML082W_degradation_misfolding_n)
   YML082W_misfolding -> YML082W_subunit  (nucleus)

8395. YML086C folding into m (YML086C_folding_m)
   YML086C_peptide -> YML086C_folding  (mitochondrion)

8396. YML086C Misfolding (YML086C_misfold_m)
   YML086C_folding -> YML086C_misfolding  (mitochondrion)

8397. YML086C Misfolding (YML086C_degradation_misfolding_m)
   YML086C_misfolding -> YML086C_subunit  (mitochondrion)

8398. YML106W folding into n (YML106W_folding_n)
   YML106W_peptide -> YML106W_folding  (nucleus)

8399. YML106W Misfolding (YML106W_misfold_n)
   YML106W_folding -> YML106W_misfolding  (nucleus)

8400. YML106W Misfolding (YML106W_degradation_misfolding_n)
   YML106W_misfolding -> YML106W_subunit  (nucleus)

8401. YML110C folding into m (YML110C_folding_m)
   YML110C_peptide -> YML110C_folding  (mitochondrion)

8402. YML110C Misfolding (YML110C_misfold_m)
   YML110C_folding -> YML110C_misfolding  (mitochondrion)

8403. YML110C Misfolding (YML110C_degradation_misfolding_m)
   YML110C_misfolding -> YML110C_subunit  (mitochondrion)

8404. YML120C folding into m (YML120C_folding_m)
   YML120C_peptide -> YML120C_folding  (mitochondrion)

8405. YML120C Misfolding (YML120C_misfold_m)
   YML120C_folding -> YML120C_misfolding  (mitochondrion)

8406. YML120C Misfolding (YML120C_degradation_misfolding_m)
   YML120C_misfolding -> YML120C_subunit  (mitochondrion)

8407. YML123C ERAD misfold sec Kar2p complex (YML123C_misfold_ERAD_sec_Kar2p_complex)
   15 H2O + 15 ATP + YML123C -> 15 H+ + 15 phosphate + 15 ADP + YML123C_misf  (endoplasmic reticulum)

8408. YML123C_ERAD2B
   YML123C_misf -> YML123C_misf_G1  (endoplasmic reticulum)

8409. YML123C_ER no real function3 (YML123C_ERAD3B)
   YML123C_misf_G1 -> YML123C_misf_G2  (endoplasmic reticulum)

8410. YML123C_ER no real function4 (YML123C_ERAD4B)
   YML123C_misf_G2 -> YML123C_misf_G3  (endoplasmic reticulum)

8411. YML123C_GPImisfoldII (YML123C_ERAD5B)
   YML123C_misf_G3 -> YML123C_misf_G4  (endoplasmic reticulum)

8412. YML123C_Survaliancecplx formation of misfoled protein_Yos9p_Hrd3p_Hrd1p_Usa1p_Der1p (YML123C_ERADL_sec_Cue1p_Ubc6p_Ubc7p_Yos9p_Hrd1p_Hrd3p_Der1p_Usa1p_complex)
   YML123C_misf_G4 -> YML123C_misf_G5  (endoplasmic reticulum)

8413. YML123C_cycle_accumulation
   YML123C_misf -> YML123C_misf2  (endoplasmic reticulum)

8414. YML123C cycle accumulation sec acc kar2p complex (YML123C_cycle_accumulation_sec_acc_Kar2p_complex)
   150 H2O + 150 ATP + YML123C_misf2 -> 150 H+ + 150 phosphate + 150 ADP + YML123C_misfolding_acc  (endoplasmic reticulum)

8415. YML123C ERAD sec Dsk2p Rad23p Uba1p complex (YML123C_ERAD7C_sec_Dsk2p_Rad23p_Uba1p_complex)
   YML123C_misf_G6 -> YML123C_misfolding  (cytoplasm)

8416. YML123C_degradation_misfolding_c
   YML123C_misfolding -> YML123C_subunit  (cytoplasm)

8417. r_YML123C_subunit_degradation
   763 H2O + 763 ATP + YML123C_subunit -> 763 H+ + 763 phosphate + 28 L-glutamate + 14 L-methionine + 52 L-alanine + 20 L-glutamine + 763 ADP + 27 L-aspartate + 54 L-glycine + 20 L-arginine + 23 L-asparagine + 35 L-serine + 12 L-cysteine + 18 L-histidine + 54 L-isoleucine + 19 L-proline + 39 L-threonine + 9 L-tryptophan + 20 L-tyrosine + 58 L-leucine + 25 L-lysine + 30 L-phenylalanine + 31 L-valine  (cytoplasm)

8418. YML123C_COPII_TransM_ERGL1B_sec_Sec12p_Sar1p_Sec23p_Sec24p_Bet1p_Bos1p_complex Pre budding complex forming for soluble proteins (YML123C_COPII_TransM_ERGL1B_sec_Sec12p_Sar1p_Sec23p_Sec24p_Bet1p_Bos1p_complex)
   H2O + GTP + YML123C -> H+ + phosphate + GDP + YML123C_COP_coated  (endoplasmic reticulum)

8419. YML123C Mature (YML123C_Mature)
   YML123C -> YML123C_mature  (Golgi)

8420. YML125C ERAD misfold sec Kar2p complex (YML125C_misfold_ERAD_sec_Kar2p_complex)
   8 H2O + 8 ATP + YML125C -> 8 H+ + 8 phosphate + 8 ADP + YML125C_misf  (endoplasmic reticulum)

8421. YML125C_ERAD2B
   YML125C_misf -> YML125C_misf_G1  (endoplasmic reticulum)

8422. YML125C_ER no real function3 (YML125C_ERAD3B)
   YML125C_misf_G1 -> YML125C_misf_G2  (endoplasmic reticulum)

8423. YML125C_ER no real function4 (YML125C_ERAD4B)
   YML125C_misf_G2 -> YML125C_misf_G3  (endoplasmic reticulum)

8424. YML125C_GPImisfoldII (YML125C_ERAD5B)
   YML125C_misf_G3 -> YML125C_misf_G4  (endoplasmic reticulum)

8425. YML125C_Survaliancecplx formation of misfoled protein_Yos9p_Hrd3p_Hrd1p_Usa1p_Der1p (YML125C_ERADL_sec_Cue1p_Ubc6p_Ubc7p_Yos9p_Hrd1p_Hrd3p_Der1p_Usa1p_complex)
   YML125C_misf_G4 -> YML125C_misf_G5  (endoplasmic reticulum)

8426. YML125C_cycle_accumulation
   YML125C_misf -> YML125C_misf2  (endoplasmic reticulum)

8427. YML125C cycle accumulation sec acc kar2p complex (YML125C_cycle_accumulation_sec_acc_Kar2p_complex)
   80 H2O + 80 ATP + YML125C_misf2 -> 80 H+ + 80 phosphate + 80 ADP + YML125C_misfolding_acc  (endoplasmic reticulum)

8428. YML125C ERAD sec Dsk2p Rad23p Uba1p complex (YML125C_ERAD7C_sec_Dsk2p_Rad23p_Uba1p_complex)
   YML125C_misf_G6 -> YML125C_misfolding  (cytoplasm)

8429. YML125C_degradation_misfolding_c
   YML125C_misfolding -> YML125C_subunit  (cytoplasm)

8430. r_YML125C_subunit_degradation
   378 H2O + 378 ATP + YML125C_subunit -> 378 H+ + 378 phosphate + 17 L-glutamate + 6 L-methionine + 15 L-alanine + 7 L-glutamine + 378 ADP + 19 L-aspartate + 20 L-glycine + 13 L-arginine + 13 L-asparagine + 21 L-serine + L-cysteine + 6 L-histidine + 19 L-isoleucine + 14 L-proline + 15 L-threonine + 4 L-tryptophan + 19 L-tyrosine + 32 L-leucine + 18 L-lysine + 9 L-phenylalanine + 24 L-valine  (cytoplasm)

8431. YML125C_COPII_TransM_ERGL1B_sec_Sec12p_Sar1p_Sec23p_Sec24p_Bet1p_Bos1p_complex Pre budding complex forming for soluble proteins (YML125C_COPII_TransM_ERGL1B_sec_Sec12p_Sar1p_Sec23p_Sec24p_Bet1p_Bos1p_complex)
   H2O + GTP + YML125C -> H+ + phosphate + GDP + YML125C_COP_coated  (endoplasmic reticulum)

8432. YML125C Mature (YML125C_Mature)
   YML125C -> YML125C_mature  (Golgi)

8433. YML126C folding into n (YML126C_folding_n)
   YML126C_peptide -> YML126C_folding  (nucleus)

8434. YML126C Misfolding (YML126C_misfold_n)
   YML126C_folding -> YML126C_misfolding  (nucleus)

8435. YML126C Misfolding (YML126C_degradation_misfolding_n)
   YML126C_misfolding -> YML126C_subunit  (nucleus)

8436. YML130C_DSB_PDI_BIP_NEFS_complex Formation of folding complex with Kar2ATP and disulfide bond formation (YML130C_DSB_sec_BIP_NEFS_complex)
   14.1 H2O + 14.1 ATP + YML130C -> 14.1 H+ + 14.1 phosphate + 14.1 ADP + YML130C_Kar2ATPcplx  (endoplasmic reticulum)

8437. YML130C_degradation_misfolding_c
   YML130C_misfolding -> YML130C_subunit  (cytoplasm)

8438. r_YML130C_subunit_degradation
   708 H2O + 708 ATP + YML130C_subunit -> 708 H+ + 708 phosphate + 34 L-glutamate + 10 L-methionine + 27 L-alanine + 18 L-glutamine + 708 ADP + 43 L-aspartate + 23 L-glycine + 21 L-arginine + 49 L-asparagine + 35 L-serine + 13 L-cysteine + 6 L-histidine + 33 L-isoleucine + 14 L-proline + 33 L-threonine + 11 L-tryptophan + 21 L-tyrosine + 46 L-leucine + 45 L-lysine + 36 L-phenylalanine + 28 L-valine  (cytoplasm)

8439. YML130C DSB M8 GLNG Golgi N linked glycosylation I sec Och1p complex (YML130C_GLNG_Golgi_N_linked_glycosylation_I_sec_Och1p_complex)
   9 GDP-alpha-D-mannose + YML130C_DSB_M8 -> 9 GDP + YML130C_DSB_M8_GNG_G1  (Golgi)

8440. YML130C DSB M8 GLNG Golgi N linked glycosylation II sec MPOLI complex (YML130C_GLNG_Golgi_N_linked_glycosylation_II_sec_MPOLI_complex)
   81 GDP-alpha-D-mannose + YML130C_DSB_M8_GNG_G1 -> 81 GDP + YML130C_DSB_M8_GNG_G2  (Golgi)

8441. YML130C DSB M8 GLNG Golgi N linked glycosylation III sec MPoLII complex (YML130C_GLNG_Golgi_N_linked_glycosylation_III_sec_MPoLII_complex)
   270 GDP-alpha-D-mannose + YML130C_DSB_M8_GNG_G2 -> 270 GDP + YML130C_DSB_M8_GNG_G3  (Golgi)

8442. YML130C DSB M8 GLNG Golgi N linked glycosylation II sec Mnn1p Mnn2p Mnn5p complex (YML130C_GLNG_Golgi_N_linked_glycosylation_II_sec_Mnn1p_Mnn2p_Mnn5p_complex)
   9 GDP-alpha-D-mannose + YML130C_DSB_M8_GNG_G3 -> 9 GDP + YML130C_DSB_M8_GNG_G4  (Golgi)

8443. YML130C_DSB_M8_GNG_G4 Mature (YML130C_Mature)
   YML130C_DSB_M8_GNG_G4 -> YML130C_DSB_M8_GNG_G4_mature  (Golgi)

8444. YMR006C_GPI_the luminal part of the protein is attached to a GPI anchor via a phosphoethanolaminethe luminal part of the protein is attached to a GPI anchor via a phosphoethanolamine_GPIR_complex (YMR006C_GPIRI_sec_GPIR_complex)
   6-O-2-O-((2-aminoethyl)phosphoryl)-alpha-D-mannosyl-(1-2)-{alpha-D-mannosyl-2-O-((2-aminoethyl)phosphoryl)-(1-2)-alpha-D-mannosyl-(1-6)-2-O-((2-aminoethyl)phosphoryl)-alpha-D-mannosyl-(1-4)-alpha-D-glucosaminyl}-O-acyl-1-phosphatidyl-1D-myo-inositol + YMR006C -> H2O + YMR006C_GPI_G1  (endoplasmic reticulum)

8445. YMR006C_GPI_removal of the unsaturated acyl chain at the sn-2 position of diacylglycerol to form lyso-GPI_Per1p (YMR006C_GPIRIII_sec_Per1p_complex)
   H2O + YMR006C_GPI_G2 -> oleate + YMR006C_GPI_G3  (endoplasmic reticulum)

8446. YMR006C_GPI_C26 saturated acyl chain is transferred to the sn-2 position_Gup1p (YMR006C_GPIRIV_sec_Gup1p_complex)
   hexacosanoyl-CoA + YMR006C_GPI_G3 -> H+ + CoA + YMR006C_GPI_G4  (endoplasmic reticulum)

8447. YMR006C_degradation_misfolding_c
   YMR006C_misfolding -> YMR006C_subunit  (cytoplasm)

8448. r_YMR006C_subunit_degradation
   893 H2O + 893 ATP + YMR006C_subunit -> 893 H+ + 893 phosphate + 25 L-glutamate + 14 L-methionine + 55 L-alanine + 12 L-glutamine + 893 ADP + 44 L-aspartate + 52 L-glycine + 17 L-arginine + 60 L-asparagine + 93 L-serine + 10 L-cysteine + 4 L-histidine + 35 L-isoleucine + 27 L-proline + 64 L-threonine + 11 L-tryptophan + 23 L-tyrosine + 59 L-leucine + 24 L-lysine + 29 L-phenylalanine + 30 L-valine  (cytoplasm)

8449. YMR006C GPI G6 M8 GLNG Golgi N linked glycosylation I sec Och1p complex (YMR006C_GLNG_Golgi_N_linked_glycosylation_I_sec_Och1p_complex)
   25 GDP-alpha-D-mannose + YMR006C_GPI_G6_M8 -> 25 GDP + YMR006C_GPI_G6_M8_GNG_G1  (Golgi)

8450. YMR006C GPI G6 M8 GLNG Golgi N linked glycosylation II sec MPOLI complex (YMR006C_GLNG_Golgi_N_linked_glycosylation_II_sec_MPOLI_complex)
   225 GDP-alpha-D-mannose + YMR006C_GPI_G6_M8_GNG_G1 -> 225 GDP + YMR006C_GPI_G6_M8_GNG_G2  (Golgi)

8451. YMR006C GPI G6 M8 GLNG Golgi N linked glycosylation III sec MPoLII complex (YMR006C_GLNG_Golgi_N_linked_glycosylation_III_sec_MPoLII_complex)
   750 GDP-alpha-D-mannose + YMR006C_GPI_G6_M8_GNG_G2 -> 750 GDP + YMR006C_GPI_G6_M8_GNG_G3  (Golgi)

8452. YMR006C GPI G6 M8 GLNG Golgi N linked glycosylation II sec Mnn1p Mnn2p Mnn5p complex (YMR006C_GLNG_Golgi_N_linked_glycosylation_II_sec_Mnn1p_Mnn2p_Mnn5p_complex)
   25 GDP-alpha-D-mannose + YMR006C_GPI_G6_M8_GNG_G3 -> 25 GDP + YMR006C_GPI_G6_M8_GNG_G4  (Golgi)

8453. YMR006C_GPI_G6_M8_GNG_G4 Mature (YMR006C_Mature)
   YMR006C_GPI_G6_M8_GNG_G4 -> YMR006C_GPI_G6_M8_GNG_G4_mature  (Golgi)

8454. YMR008C_GPI_the luminal part of the protein is attached to a GPI anchor via a phosphoethanolaminethe luminal part of the protein is attached to a GPI anchor via a phosphoethanolamine_GPIR_complex (YMR008C_GPIRI_sec_GPIR_complex)
   6-O-2-O-((2-aminoethyl)phosphoryl)-alpha-D-mannosyl-(1-2)-{alpha-D-mannosyl-2-O-((2-aminoethyl)phosphoryl)-(1-2)-alpha-D-mannosyl-(1-6)-2-O-((2-aminoethyl)phosphoryl)-alpha-D-mannosyl-(1-4)-alpha-D-glucosaminyl}-O-acyl-1-phosphatidyl-1D-myo-inositol + YMR008C -> H2O + YMR008C_GPI_G1  (endoplasmic reticulum)

8455. YMR008C_GPI_removal of the unsaturated acyl chain at the sn-2 position of diacylglycerol to form lyso-GPI_Per1p (YMR008C_GPIRIII_sec_Per1p_complex)
   H2O + YMR008C_GPI_G2 -> oleate + YMR008C_GPI_G3  (endoplasmic reticulum)

8456. YMR008C_GPI_C26 saturated acyl chain is transferred to the sn-2 position_Gup1p (YMR008C_GPIRIV_sec_Gup1p_complex)
   hexacosanoyl-CoA + YMR008C_GPI_G3 -> H+ + CoA + YMR008C_GPI_G4  (endoplasmic reticulum)

8457. YMR008C_degradation_misfolding_c
   YMR008C_misfolding -> YMR008C_subunit  (cytoplasm)

8458. r_YMR008C_subunit_degradation
   834 H2O + 834 ATP + YMR008C_subunit -> 834 H+ + 834 phosphate + 21 L-glutamate + 10 L-methionine + 56 L-alanine + 15 L-glutamine + 834 ADP + 47 L-aspartate + 51 L-glycine + 19 L-arginine + 60 L-asparagine + 71 L-serine + 9 L-cysteine + 6 L-histidine + 31 L-isoleucine + 24 L-proline + 46 L-threonine + 13 L-tryptophan + 19 L-tyrosine + 59 L-leucine + 21 L-lysine + 35 L-phenylalanine + 30 L-valine  (cytoplasm)

8459. YMR008C GPI G6 M8 GLNG Golgi N linked glycosylation I sec Och1p complex (YMR008C_GLNG_Golgi_N_linked_glycosylation_I_sec_Och1p_complex)
   19 GDP-alpha-D-mannose + YMR008C_GPI_G6_M8 -> 19 GDP + YMR008C_GPI_G6_M8_GNG_G1  (Golgi)